Lysine degradation in Vibrio anguillarum (strain ATCC 68554 / 775)
Subsystem of Path2Models BMID000000141941, a genome-scale metabolic model of Vibrio anguillarum (strain ATCC 68554 / 775). It holds 5 reactions and 5 genes.
The model assigns no subsystems; reactions are grouped by the KEGG pathway of their KEGG reaction, so a group may be only a fragment of its pathway. Arrows are two-way because the pipeline did not curate directions.

1. (S)-3-Hydroxybutanoyl-CoA:NAD+ oxidoreductase, EC 1.1.1.157, 1.1.1.211, 1.1.1.35
   H(+) + NADH(2-) + acetoacetyl-CoA(4-) <-> (S)-3-hydroxybutanoyl-CoA(4-) + NAD(+)  (intracellular)
   Genes: VAA_00818 or VAA_02360
   KEGG R01975

2. (S)-3-Hydroxybutanoyl-CoA hydro-lyase, EC 4.2.1.-, 4.2.1.116, 4.2.1.17, 4.2.1.55
   H2O + crotonoyl-CoA(4-) <-> (S)-3-hydroxybutanoyl-CoA(4-)  (intracellular)
   Genes: VAA_00818 or VAA_02360
   KEGG R03026

3. Butanoyl-CoA:(acceptor) 2,3-oxidoreductase, EC 1.3.1.44, 1.3.8.1, 1.3.99.2
   H(+) + NADH(2-) + crotonoyl-CoA(4-) <-> butanoyl-CoA + NAD(+)  (intracellular)
   Genes: VAA_03548
   KEGG R01171

4. 2-Oxoadipate:lipoamde 2-oxidoreductase(decarboxylating and acceptor-succinylating), EC 1.2.4.2
   2 H(+) + 2-oxoadipate(2-) + Enzyme N6-(lipoyl)lysine <-> CO(2) + [Dihydrolipoyllysine-residue succinyltransferase] S-glutaryldihydrolipoyllysine  (intracellular)
   Genes: VAA_03410
   KEGG R01940

5. Glutaryl-CoA:dihydrolipoamide S-succinyltransferase, EC 2.3.1.61
   dihydrolipoylprotein + glutaryl-CoA(5-) <-> CoA + [Dihydrolipoyllysine-residue succinyltransferase] S-glutaryldihydrolipoyllysine  (intracellular)
   Genes: VAA_03409
   KEGG R02571

Genes: VAA_00818, VAA_02360, VAA_03410, VAA_03409, VAA_03548